Folate biosynthesis in Staphylococcus saprophyticus subsp. saprophyticus ATCC 15305 = NCTC 7292
Subsystem of KBase model GCF_000010125.1, a genome-scale metabolic model of Staphylococcus saprophyticus subsp. saprophyticus ATCC 15305 = NCTC 7292. It holds 15 reactions and 14 genes.
The model file names no subsystems; reactions are grouped by the subsystem or pathway that their identifiers have in BiGG, VMH, KEGG or MetaCyc, so a group may be only a fragment of its pathway.

reaction | equation | compartment | EC | gene rule | PMID
rxn01313_c0: 5,6,7,8-tetrahydrobiopterin:NAD+ oxidoreductase | NADH + H+ + Dihydrobiopterin <-> NAD + Tetrahydrobiopterin | cytosol | 1.5.1.34, 1.6.99.7 | SSP_RS01020 and SSP_RS01850 | -
rxn01314_c0: 5,6,7,8-tetrahydrobiopterin:NADP+ oxidoreductase | NADPH + H+ + Dihydrobiopterin <-> NADP + Tetrahydrobiopterin | cytosol | 1.5.1.34 | SSP_RS01020 and SSP_RS01850 | -
rxn01257_c0: chorismate:L-glutamine aminotransferase | L-Glutamine + Chorismate <-> L-Glutamate + ADC | cytosol | 2.6.1.85 | SSP_RS10050 or SSP_RS07005 or pabB | -
rxn01603_c0: 7,8-dihydropteroate:L-glutamate ligase (ADP-forming) | ATP + L-Glutamate + Dihydropteroate -> ADP + Phosphate + H+ + Dihydrofolate | cytosol | 6.3.2.12, 6.3.2.17 | SSP_RS05640 | -
rxn00689_c0: Tetrahydrofolate:L-glutamate gamma-ligase (ADP-forming) | ATP + L-Glutamate + Tetrahydrofolate -> ADP + Phosphate + H+ + THF-L-glutamate | cytosol | 6.3.2.17 | SSP_RS05640 | -
rxn03841_c0: 4-amino-4-deoxychorismate pyruvate-lyase | ADC -> Pyruvate + H+ + ABEE | cytosol | 4.1.3.38 | SSP_RS10040 | -
rxn02201_c0: 2-amino-4-hydroxy-6-hydroxymethyl-7,8-dihydropteridine-diphosphate:4-aminobenzoate 2-amino-4-hydroxydihydropteridine-6-methenyltransferase | ABEE + 2-Amino-4-hydroxy-6-hydroxymethyl-7-8-dihydropteridinediphosphate -> PPi + H+ + Dihydropteroate | cytosol | 2.5.1.15 | folP | -
rxn02200_c0: 2-amino-4-hydroxy-6-hydroxymethyl-7,8-dihydropteridine:4-aminobenzoate 2-amino-4-hydroxydihydropteridine-6-methenyltransferase | ABEE + 6-hydroxymethyl dihydropterin <-> H2O + Dihydropteroate | cytosol | 2.5.1.15 | folP | -
rxn00302_c0: GTP 8,9-hydrolase | H2O + GTP -> Formamidopyrimidine nucleoside triphosphate | cytosol | 3.5.4.16 | folE2 | -
rxn03419_c0: formamidopyrimidine nucleoside triphosphate amidohydrolase | H2O + Formamidopyrimidine nucleoside triphosphate <-> Formate + H+ + 2,5-Diaminopyrimidine nucleoside triphosphate | cytosol | 3.5.4.16 | folE2 | -
rxn03421_c0: 2,5-Diaminopyrimidine nucleoside triphosphate mutase | 2,5-Diaminopyrimidine nucleoside triphosphate <-> 2,5-Diamino-6-(5'-triphosphoryl-3',4'-trihydroxy-2'-oxopentyl)- amino-4-oxopyrimidine | cytosol | 3.5.4.16 | folE2 | -
rxn03174_c0: 2-Amino-4-hydroxy-6-(erythro-1,2,3-trihydroxypropyl) dihydropteridine triphosphate hydrolase | 2,5-Diamino-6-(5'-triphosphoryl-3',4'-trihydroxy-2'-oxopentyl)- amino-4-oxopyrimidine -> H2O + 7,8-Dihydroneopterin 3'-triphosphate | cytosol | 3.5.4.16 | folE2 | -
rxn03167_c0: 2-Amino-4-hydroxy-6-(erythro-1,2,3-trihydroxypropyl) dihydropteridine triphosphate phosphohydrolase (alkaline optimum) | 3 H2O + 7,8-Dihydroneopterin 3'-triphosphate -> 3 Phosphate + 3 H+ + Dihydroneopterin | cytosol | 3.1.3.1 | SSP_RS00530 and SSP_RS02880 and SSP_RS10155 | -
rxn02504_c0: 2-amino-4-hydroxy-6-(D-erythro-1,2,3-trihydroxypropyl)-7,8-dihydropteridine glycolaldehyde-lyase | Dihydroneopterin <-> Glycolaldehyde + 6-hydroxymethyl dihydropterin | cytosol | 4.1.2.25 | folB | -
rxn02503_c0: ATP:2-amino-4-hydroxy-6-hydroxymethyl-7,8-dihydropteridine 6'-pyrophosphotransferase | ATP + 6-hydroxymethyl dihydropterin <-> AMP + H+ + 2-Amino-4-hydroxy-6-hydroxymethyl-7-8-dihydropteridinediphosphate | cytosol | 2.7.6.3 | folK | -

Genes: folP, folB, folE2, folK, SSP_RS00530, SSP_RS02880, SSP_RS10155, SSP_RS01020, SSP_RS01850, SSP_RS10040, SSP_RS10050, SSP_RS07005, pabB, SSP_RS05640